# Metabolic pathways - Bifidobacterium adolescentis BBMN23 (part 2 of 4)
KEGG pathway bado01100
Organism: Bifidobacterium adolescentis BBMN23 (Prokaryotes > Bacteria > Actinomycetota > Bifidobacterium)
Genes are placed on KEGG's reference pathway by orthology. The organism may not use every step.
Only part of this genome's gene assignments is listed here.

[Arginine biosynthesis, ornithine => arginine (module M00844, complete in this genome)]
Step 1: Carbamoyl phosphate + L-Ornithine <=> L-Citrulline. Carbamoyl phosphate + L-Ornithine <=> Orthophosphate + L-Citrulline (R01398, EC 2.1.3.3). Catalysed by ornithine carbamoyltransferase: BBMN23_1060.
Step 2: L-Citrulline + L-Aspartate <=> N-(L-Arginino)succinate. ATP + L-Citrulline + L-Aspartate <=> AMP + Diphosphate + N-(L-Arginino)succinate (R01954, EC 6.3.4.5). Catalysed by argininosuccinate synthase: BBMN23_1058.
Step 3: N-(L-Arginino)succinate <=> L-Arginine + Fumarate. N-(L-Arginino)succinate <=> Fumarate + L-Arginine (R01086, EC 4.3.2.1). Catalysed by argininosuccinate lyase: BBMN23_1057.

[Phosphate acetyltransferase-acetate kinase pathway, acetyl-CoA => acetate (module M00579, complete in this genome)]
Step 1: Acetyl-CoA <=> Acetyl phosphate. Acetyl-CoA + Orthophosphate <=> CoA + Acetyl phosphate (R00230, EC 2.3.1.8). Catalysed by phosphate acetyltransferase: BBMN23_0807.
Step 2: Acetyl phosphate <=> Acetate. ATP + Acetate <=> ADP + Acetyl phosphate (R00315, EC 2.7.2.1). Catalysed by acetate kinase: BBMN23_0808.

[Glycogen degradation, glycogen => glucose-6P (module M00855, complete in this genome)]
Step 1: Starch <=> D-Glucose 1-phosphate. Starch + Orthophosphate <=> Amylose + D-Glucose 1-phosphate (R02111, EC 2.4.1.1). Catalysed by glycogen phosphorylase: BBMN23_0021; 4-alpha-glucanotransferase: BBMN23_0338, BBMN23_1729; pullulanase: BBMN23_0830, BBMN23_1724.
Step 2: D-Glucose 1-phosphate <=> D-Glucose 6-phosphate (R08639, EC 5.4.2.2). Catalysed by phosphoglucomutase: BBMN23_0395.

[Tetrahydrofolate biosynthesis, GTP => THF (module M00126, partly present)]
Step 1: GTP <=> Formamidopyrimidine nucleoside triphosphate. GTP + H2O <=> Formamidopyrimidine nucleoside triphosphate (R00428, EC 3.5.4.16). Catalysed by GTP cyclohydrolase IA: BBMN23_0441.
Step 2: Formamidopyrimidine nucleoside triphosphate <=> 2,5-Diaminopyrimidine nucleoside triphosphate. Formamidopyrimidine nucleoside triphosphate + H2O <=> 2,5-Diaminopyrimidine nucleoside triphosphate + Formate (R05046, EC 3.5.4.16). Catalysed by GTP cyclohydrolase IA: BBMN23_0441.
Step 3: 2,5-Diaminopyrimidine nucleoside triphosphate <=> 2,5-Diamino-6-(5'-triphosphoryl-3',4'-trihydroxy-2'-oxopentyl)-amino-4-oxopyrimidine (R05048, EC 3.5.4.16). Catalysed by GTP cyclohydrolase IA: BBMN23_0441.
Step 4: 2,5-Diamino-6-(5'-triphosphoryl-3',4'-trihydroxy-2'-oxopentyl)-amino-4-oxopyrimidine <=> 7,8-Dihydroneopterin 3'-triphosphate. 7,8-Dihydroneopterin 3'-triphosphate + H2O <=> 2,5-Diamino-6-(5'-triphosphoryl-3',4'-trihydroxy-2'-oxopentyl)-amino-4-oxopyrimidine (R04639, EC 3.5.4.16). Catalysed by GTP cyclohydrolase IA: BBMN23_0441.
Step 5: 7,8-Dihydroneopterin 3'-triphosphate <=> Dihydroneopterin phosphate. Reaction R04638.
Step 6: Dihydroneopterin phosphate <=> 7,8-Dihydroneopterin. Reaction R04621.
* Alternative to steps 5-6: 7,8-Dihydroneopterin 3'-triphosphate <=> 7,8-Dihydroneopterin. 7,8-Dihydroneopterin 3'-triphosphate + 3 H2O <=> 7,8-Dihydroneopterin + 3 Orthophosphate (R04620, EC 3.1.3.1). Catalysed by alkaline phosphatase: BBMN23_1714.
Step 7: 7,8-Dihydroneopterin <=> 6-(Hydroxymethyl)-7,8-dihydropterin. 7,8-Dihydroneopterin <=> Glycolaldehyde + 6-(Hydroxymethyl)-7,8-dihydropterin (R03504, EC 4.1.2.25). Catalysed by dihydroneopterin aldolase / 2-amino-4-hydroxy-6-hydroxymethyldihydropteridine diphosphokinase: BBMN23_0443.
Step 8: 6-(Hydroxymethyl)-7,8-dihydropterin <=> 6-Hydroxymethyl-7,8-dihydropterin diphosphate. ATP + 6-(Hydroxymethyl)-7,8-dihydropterin <=> AMP + 6-Hydroxymethyl-7,8-dihydropterin diphosphate (R03503, EC 2.7.6.3). Catalysed by dihydroneopterin aldolase / 2-amino-4-hydroxy-6-hydroxymethyldihydropteridine diphosphokinase: BBMN23_0443.
Step 9: From the product of step 7: 6-(Hydroxymethyl)-7,8-dihydropterin <=> Dihydropteroate. 6-(Hydroxymethyl)-7,8-dihydropterin + 4-Aminobenzoate <=> Dihydropteroate + H2O (R03066, EC 2.5.1.15). Catalysed by dihydropteroate synthase: BBMN23_0442.
Step 10: From the product of step 8: 6-Hydroxymethyl-7,8-dihydropterin diphosphate <=> Dihydropteroate. 6-Hydroxymethyl-7,8-dihydropterin diphosphate + 4-Aminobenzoate <=> Diphosphate + Dihydropteroate (R03067, EC 2.5.1.15). Catalysed by dihydropteroate synthase: BBMN23_0442.
Step 11: Dihydropteroate <=> Dihydrofolate. ATP + Dihydropteroate + L-Glutamate <=> ADP + Orthophosphate + Dihydrofolate (R02237, EC 6.3.2.12, 6.3.2.17). Catalysed by dihydrofolate synthase / folylpolyglutamate synthase: BBMN23_1233.
Step 12: Dihydrofolate <=> Tetrahydrofolate. Tetrahydrofolate + NAD+ <=> Dihydrofolate + NADH + H+ (R00936, EC 1.5.1.3). Catalysed by dihydrofolate reductase: BBMN23_0421. Alternatively: Tetrahydrofolate + NADP+ <=> Dihydrofolate + NADPH + H+ (R00939, EC 1.5.1.3). Catalysed by dihydrofolate reductase: BBMN23_0421.

[Citrate cycle (TCA cycle, Krebs cycle) (module M00009, partly present)]
Step 1: Acetyl-CoA + Oxaloacetate <=> Citrate. Reaction R00351 (BBMN23_0500), as in step 1 of module M00010.
Step 2: Citrate <=> Isocitrate. Reaction R01325 (BBMN23_1194), as in step 2 of module M00010. Then: Reaction R01900 (BBMN23_1194), as in step 2 of module M00010. Alternatively: Reaction R01324 (BBMN23_1194), as in step 2 of module M00010.
Step 3: Isocitrate <=> 2-Oxoglutarate. Reaction R01899 (BBMN23_0903), as in step 3 of module M00010. Then: Reaction R00268 (BBMN23_0903), as in step 3 of module M00010. Alternatively: Reaction R00267 (BBMN23_0903), as in step 3 of module M00010.
Step 4: 2-Oxoglutarate + Enzyme N6-(lipoyl)lysine => [Dihydrolipoyllysine-residue succinyltransferase] S-succinyldihydrolipoyllysine. Reaction R00621 then R03316 or R01700.
Step 5: [Dihydrolipoyllysine-residue succinyltransferase] S-succinyldihydrolipoyllysine => Succinyl-CoA + Enzyme N6-(dihydrolipoyl)lysine. Reaction R02570.
Step 6: Enzyme N6-(dihydrolipoyl)lysine <=> Enzyme N6-(lipoyl)lysine. Enzyme N6-(dihydrolipoyl)lysine + NAD+ <=> Enzyme N6-(lipoyl)lysine + NADH + H+ (R07618, EC 1.8.1.4). Catalysed by dihydrolipoyl dehydrogenase: BBMN23_1084.
Step 7: Succinyl-CoA <=> Succinate. ATP + Succinate + CoA <=> ADP + Orthophosphate + Succinyl-CoA (R00405, EC 6.2.1.5). Catalysed by succinyl-CoA synthetase alpha subunit: BBMN23_0936; succinyl-CoA synthetase beta subunit: BBMN23_0935.
Step 8: Succinate <=> Fumarate. Quinone + Succinate <=> Hydroquinone + Fumarate (R02164, EC 1.3.5.1). Catalysed by succinate dehydrogenase flavoprotein subunit: BBMN23_0639; succinate dehydrogenase iron-sulfur subunit: BBMN23_0638.
Step 9: Fumarate <=> (S)-Malate. Reaction R01082.
Step 10: (S)-Malate <=> Oxaloacetate. Reaction R00342 or R00361.

[Reductive pentose phosphate cycle (Calvin cycle) (module M00165, partly present)]
Step 1: CO2 + D-Ribulose 1,5-bisphosphate <=> 3-Phospho-D-glycerate. Reaction R00024.
Step 2: 3-Phospho-D-glycerate <=> 3-Phospho-D-glyceroyl phosphate. Reaction R01512 (BBMN23_0966), as in step 3 of module M00002.
Step 3: 3-Phospho-D-glyceroyl phosphate <=> D-Glyceraldehyde 3-phosphate. Reaction R01061 (BBMN23_1223), as in step 2 of module M00002.
Step 4: D-Glyceraldehyde 3-phosphate <=> Glycerone phosphate. Reaction R01015 (BBMN23_0965), as in step 1 of module M00002.
Step 5: D-Glyceraldehyde 3-phosphate + Glycerone phosphate <=> D-Fructose 1,6-bisphosphate. D-Fructose 1,6-bisphosphate <=> Glycerone phosphate + D-Glyceraldehyde 3-phosphate (R01068, EC 4.1.2.13). Catalysed by fructose-bisphosphate aldolase, class II: BBMN23_0057.
Step 6: D-Fructose 1,6-bisphosphate <=> D-Fructose 6-phosphate. Reaction R00762.
Step 7: D-Fructose 6-phosphate + D-Glyceraldehyde 3-phosphate <=> D-Erythrose 4-phosphate + D-Xylulose 5-phosphate. Reaction R01067 (BBMN23_0960), as in step 8 of module M00004.
Step 8: D-Erythrose 4-phosphate + Glycerone phosphate <=> Sedoheptulose 1,7-bisphosphate. Sedoheptulose 1,7-bisphosphate <=> Glycerone phosphate + D-Erythrose 4-phosphate (R01829, EC 4.1.2.13). Catalysed by fructose-bisphosphate aldolase, class II: BBMN23_0057.
Step 9: From the product of step 7: D-Erythrose 4-phosphate + D-Fructose 6-phosphate <=> Sedoheptulose 7-phosphate + D-Glyceraldehyde 3-phosphate. Reaction R08575 (BBMN23_0961), as in step 7 of module M00004.
Step 10: From the product of step 8: Sedoheptulose 1,7-bisphosphate <=> Sedoheptulose 7-phosphate. Reaction R01845.
Step 11: Sedoheptulose 7-phosphate + D-Glyceraldehyde 3-phosphate <=> D-Ribose 5-phosphate + D-Xylulose 5-phosphate. Reaction R01641 (BBMN23_0960), as in step 6 of module M00004.
Step 12: D-Ribose 5-phosphate <=> D-Ribulose 5-phosphate. Reaction R01056 (BBMN23_0391), as in step 5 of module M00004.
Step 13: From the product of step 11: D-Xylulose 5-phosphate <=> D-Ribulose 5-phosphate. Reaction R01529 (BBMN23_0920), as in step 4 of module M00004.
Step 14: D-Ribulose 5-phosphate <=> D-Ribulose 1,5-bisphosphate. Reaction R01523.

[Histidine biosynthesis, PRPP => histidine (module M00026, partly present)]
Step 1: 5-Phospho-alpha-D-ribose 1-diphosphate <=> 1-(5-Phospho-D-ribosyl)-ATP. 1-(5-Phospho-D-ribosyl)-ATP + Diphosphate <=> ATP + 5-Phospho-alpha-D-ribose 1-diphosphate (R01071, EC 2.4.2.17). Catalysed by ATP phosphoribosyltransferase: BBMN23_0922.
Step 2: 1-(5-Phospho-D-ribosyl)-ATP <=> Phosphoribosyl-AMP. 1-(5-Phospho-D-ribosyl)-ATP + H2O <=> Phosphoribosyl-AMP + Diphosphate (R04035, EC 3.6.1.31). Catalysed by phosphoribosyl-ATP pyrophosphohydrolase: BBMN23_0921.
Step 3: Phosphoribosyl-AMP <=> 5-(5-Phospho-D-ribosylaminoformimino)-1-(5-phosphoribosyl)-imidazole-4-carboxamide. Phosphoribosyl-AMP + H2O <=> 5-(5-Phospho-D-ribosylaminoformimino)-1-(5-phosphoribosyl)-imidazole-4-carboxamide (R04037, EC 3.5.4.19). Catalysed by phosphoribosyl-AMP cyclohydrolase: BBMN23_0915.
Step 4: 5-(5-Phospho-D-ribosylaminoformimino)-1-(5-phosphoribosyl)-imidazole-4-carboxamide <=> N-(5'-Phospho-D-1'-ribulosylformimino)-5-amino-1-(5''-phospho-D-ribosyl)-4-imidazolecarboxamide (R04640, EC 5.3.1.16). Catalysed by phosphoribosyl isomerase A: BBMN23_1277.
Step 5: N-(5'-Phospho-D-1'-ribulosylformimino)-5-amino-1-(5''-phospho-D-ribosyl)-4-imidazolecarboxamide <=> D-erythro-1-(Imidazol-4-yl)glycerol 3-phosphate. N-(5'-Phospho-D-1'-ribulosylformimino)-5-amino-1-(5''-phospho-D-ribosyl)-4-imidazolecarboxamide + L-Glutamine <=> D-erythro-1-(Imidazol-4-yl)glycerol 3-phosphate + 1-(5'-Phosphoribosyl)-5-amino-4-imidazolecarboxamide + L-Glutamate (R04558, EC 4.3.2.10). Catalysed by imidazole glycerol-phosphate synthase subunit HisF: BBMN23_0914; imidazole glycerol-phosphate synthase subunit HisH: BBMN23_1278.
Step 6: D-erythro-1-(Imidazol-4-yl)glycerol 3-phosphate <=> 3-(Imidazol-4-yl)-2-oxopropyl phosphate. D-erythro-1-(Imidazol-4-yl)glycerol 3-phosphate <=> 3-(Imidazol-4-yl)-2-oxopropyl phosphate + H2O (R03457, EC 4.2.1.19). Catalysed by imidazoleglycerol-phosphate dehydratase: BBMN23_1280.
Step 7: 3-(Imidazol-4-yl)-2-oxopropyl phosphate <=> L-Histidinol phosphate. L-Histidinol phosphate + 2-Oxoglutarate <=> 3-(Imidazol-4-yl)-2-oxopropyl phosphate + L-Glutamate (R03243, EC 2.6.1.9). Catalysed by histidinol-phosphate aminotransferase: BBMN23_1281.
Step 8: L-Histidinol phosphate <=> L-Histidinol. Reaction R03013.
Step 9: L-Histidinol <=> L-Histidinal. L-Histidinol + NAD+ <=> L-Histidinal + NADH + H+ (R03012, EC 1.1.1.23). Catalysed by histidinol dehydrogenase: BBMN23_1282.
Step 10: L-Histidinal <=> L-Histidine. L-Histidinal + H2O + NAD+ <=> L-Histidine + NADH + H+ (R01163, EC 1.1.1.23). Catalysed by histidinol dehydrogenase: BBMN23_1282.

[C5 isoprenoid biosynthesis, non-mevalonate pathway (module M00096, partly present)]
Step 1: D-Glyceraldehyde 3-phosphate + Pyruvate <=> 1-Deoxy-D-xylulose 5-phosphate. Pyruvate + D-Glyceraldehyde 3-phosphate <=> 1-Deoxy-D-xylulose 5-phosphate + CO2 (R05636, EC 2.2.1.7). Catalysed by 1-deoxy-D-xylulose-5-phosphate synthase: BBMN23_0553.
Step 2: 1-Deoxy-D-xylulose 5-phosphate <=> 2-C-Methyl-D-erythritol 4-phosphate. 2-C-Methyl-D-erythritol 4-phosphate + NADP+ <=> 1-Deoxy-D-xylulose 5-phosphate + NADPH + H+ (R05688, EC 1.1.1.267). Catalysed by 1-deoxy-D-xylulose-5-phosphate reductoisomerase: BBMN23_1325.
Step 3: 2-C-Methyl-D-erythritol 4-phosphate <=> 4-(Cytidine 5'-diphospho)-2-C-methyl-D-erythritol. 2-C-Methyl-D-erythritol 4-phosphate + CTP <=> 4-(Cytidine 5'-diphospho)-2-C-methyl-D-erythritol + Diphosphate (R05633, EC 2.7.7.60). Catalysed by 2-C-methyl-D-erythritol 4-phosphate cytidylyltransferase: BBMN23_0297.
Step 4: 4-(Cytidine 5'-diphospho)-2-C-methyl-D-erythritol <=> 2-Phospho-4-(cytidine 5'-diphospho)-2-C-methyl-D-erythritol. 4-(Cytidine 5'-diphospho)-2-C-methyl-D-erythritol + ATP <=> 2-Phospho-4-(cytidine 5'-diphospho)-2-C-methyl-D-erythritol + ADP (R05634, EC 2.7.1.148). Catalysed by 4-diphosphocytidyl-2-C-methyl-D-erythritol kinase: BBMN23_1808.
Step 5: 2-Phospho-4-(cytidine 5'-diphospho)-2-C-methyl-D-erythritol <=> 2-C-Methyl-D-erythritol 2,4-cyclodiphosphate. 2-Phospho-4-(cytidine 5'-diphospho)-2-C-methyl-D-erythritol <=> 2-C-Methyl-D-erythritol 2,4-cyclodiphosphate + CMP (R05637, EC 4.6.1.12). Catalysed by 2-C-methyl-D-erythritol 2,4-cyclodiphosphate synthase: BBMN23_0732.
Step 6: 2-C-Methyl-D-erythritol 2,4-cyclodiphosphate <=> 1-Hydroxy-2-methyl-2-butenyl 4-diphosphate. 2-C-Methyl-D-erythritol 2,4-cyclodiphosphate + 2 Reduced ferredoxin <=> 1-Hydroxy-2-methyl-2-butenyl 4-diphosphate + H2O + 2 Oxidized ferredoxin (R08689, EC 1.17.7.1). Catalysed by (E)-4-hydroxy-3-methylbut-2-enyl-diphosphate synthase: BBMN23_1324. Alternatively: 1-Hydroxy-2-methyl-2-butenyl 4-diphosphate + H2O + Oxidized flavodoxin <=> 2-C-Methyl-D-erythritol 2,4-cyclodiphosphate + Reduced flavodoxin (R10859, EC 1.17.7.3). Catalysed by (E)-4-hydroxy-3-methylbut-2-enyl-diphosphate synthase: BBMN23_1324.
Step 7: 1-Hydroxy-2-methyl-2-butenyl 4-diphosphate <=> Isopentenyl diphosphate. 1-Hydroxy-2-methyl-2-butenyl 4-diphosphate + 2 Reduced ferredoxin + 2 H+ <=> Isopentenyl diphosphate + 2 Oxidized ferredoxin + H2O (R05884, EC 1.17.7.4). Catalysed by 4-hydroxy-3-methylbut-2-en-1-yl diphosphate reductase: BBMN23_1225.
Step 8: Isopentenyl diphosphate <=> Dimethylallyl diphosphate. Reaction R01123.

[Shikimate pathway, phosphoenolpyruvate + erythrose-4P => chorismate (module M00022, partly present)]
Step 1: Phosphoenolpyruvate + D-Erythrose 4-phosphate <=> 2-Dehydro-3-deoxy-D-arabino-heptonate 7-phosphate. Phosphoenolpyruvate + D-Erythrose 4-phosphate + H2O <=> 2-Dehydro-3-deoxy-D-arabino-heptonate 7-phosphate + Orthophosphate (R01826, EC 2.5.1.54). Catalysed by 3-deoxy-7-phosphoheptulonate synthase: BBMN23_0301, BBMN23_0302.
Step 2: 2-Dehydro-3-deoxy-D-arabino-heptonate 7-phosphate <=> 3-Dehydroquinate. 2-Dehydro-3-deoxy-D-arabino-heptonate 7-phosphate <=> 3-Dehydroquinate + Orthophosphate (R03083, EC 4.2.3.4). Catalysed by shikimate kinase / 3-dehydroquinate synthase: BBMN23_0827.
Step 3: 3-Dehydroquinate <=> 3-Dehydroshikimate. 3-Dehydroquinate <=> 3-Dehydroshikimate + H2O (R03084, EC 4.2.1.10). Catalysed by 3-dehydroquinate dehydratase II: BBMN23_0828.
Step 4: 3-Dehydroshikimate <=> Shikimate. Reaction R02413.
Step 5: Shikimate <=> Shikimate 3-phosphate. ATP + Shikimate <=> ADP + Shikimate 3-phosphate (R02412, EC 2.7.1.71). Catalysed by shikimate kinase / 3-dehydroquinate synthase: BBMN23_0827.
Step 6: Shikimate 3-phosphate <=> 5-O-(1-Carboxyvinyl)-3-phosphoshikimate. Phosphoenolpyruvate + Shikimate 3-phosphate <=> Orthophosphate + 5-O-(1-Carboxyvinyl)-3-phosphoshikimate (R03460, EC 2.5.1.19). Catalysed by 3-phosphoshikimate 1-carboxyvinyltransferase: BBMN23_0804.
Step 7: 5-O-(1-Carboxyvinyl)-3-phosphoshikimate <=> Chorismate. 5-O-(1-Carboxyvinyl)-3-phosphoshikimate <=> Chorismate + Orthophosphate (R01714, EC 4.2.3.5). Catalysed by chorismate synthase: BBMN23_0826.

[Guanine ribonucleotide biosynthesis, IMP => GDP,GTP (module M00050, partly present)]
Step 1: IMP <=> Xanthosine 5'-phosphate. IMP + NAD+ + H2O <=> Xanthosine 5'-phosphate + NADH + H+ (R01130, EC 1.1.1.205). Catalysed by IMP dehydrogenase: BBMN23_0489, BBMN23_0904.
Step 2: Xanthosine 5'-phosphate <=> GMP. ATP + Xanthosine 5'-phosphate + Ammonia <=> AMP + Diphosphate + GMP (R01230, EC 6.3.5.2). Catalysed by GMP synthase (glutamine-hydrolysing): BBMN23_0237, BBMN23_0805. Alternatively: ATP + Xanthosine 5'-phosphate + L-Glutamine + H2O <=> AMP + Diphosphate + GMP + L-Glutamate (R01231, EC 6.3.5.2). Catalysed by GMP synthase (glutamine-hydrolysing): BBMN23_0237, BBMN23_0805.
Step 3: GMP <=> GDP. ATP + GMP <=> ADP + GDP (R00332, EC 2.7.4.8). Catalysed by guanylate kinase: BBMN23_0582.
Step 4: GDP <=> GTP. Reaction R00330.

[Phenylalanine biosynthesis, chorismate => phenylpyruvate => phenylalanine (module M00024, partly present)]
Step 1: Chorismate <=> Prephenate (R01715, EC 5.4.99.5). Catalysed by chorismate mutase: BBMN23_1605; chorismate mutase / prephenate dehydratase: BBMN23_1210.
Step 2: Prephenate <=> Phenylpyruvate. Prephenate <=> Phenylpyruvate + H2O + CO2 (R01373, EC 4.2.1.51). Catalysed by chorismate mutase / prephenate dehydratase: BBMN23_1210.
Step 3: Phenylpyruvate <=> L-Phenylalanine. L-Phenylalanine + 2-Oxoglutarate <=> Phenylpyruvate + L-Glutamate (R00694, EC 2.6.1.1, 2.6.1.9). Catalysed by aspartate aminotransferase: BBMN23_0273; histidinol-phosphate aminotransferase: BBMN23_1281; aspartate aminotransferase: BBMN23_0220.

[Tyrosine biosynthesis, chorismate => HPP => tyrosine (module M00025, partly present)]
Step 1: Chorismate <=> Prephenate. Reaction R01715 (BBMN23_1605, BBMN23_1210), as in step 1 of module M00024.
Step 2: Prephenate <=> 3-(4-Hydroxyphenyl)pyruvate. Prephenate + NAD+ <=> 3-(4-Hydroxyphenyl)pyruvate + CO2 + NADH + H+ (R01728, EC 1.3.1.12). Catalysed by prephenate dehydrogenase: BBMN23_1209.
Step 3: 3-(4-Hydroxyphenyl)pyruvate <=> L-Tyrosine. L-Tyrosine + 2-Oxoglutarate <=> 3-(4-Hydroxyphenyl)pyruvate + L-Glutamate (R00734, EC 2.6.1.1, 2.6.1.9). Catalysed by aspartate aminotransferase: BBMN23_0273; histidinol-phosphate aminotransferase: BBMN23_1281; aspartate aminotransferase: BBMN23_0220.

[C10-C20 isoprenoid biosynthesis, bacteria (module M00364, partly present)]
Step 1: Dimethylallyl diphosphate + Isopentenyl diphosphate <=> Geranyl diphosphate. Dimethylallyl diphosphate + Isopentenyl diphosphate <=> Diphosphate + Geranyl diphosphate (R01658, EC 2.5.1.1). Catalysed by geranylgeranyl diphosphate synthase, type I: BBMN23_1156.
Step 2: Geranyl diphosphate + Isopentenyl diphosphate <=> trans,trans-Farnesyl diphosphate. Geranyl diphosphate + Isopentenyl diphosphate <=> Diphosphate + trans,trans-Farnesyl diphosphate (R02003, EC 2.5.1.10). Catalysed by geranylgeranyl diphosphate synthase, type I: BBMN23_1156.
Step 3: trans,trans-Farnesyl diphosphate + Isopentenyl diphosphate <=> Geranylgeranyl diphosphate. trans,trans-Farnesyl diphosphate + Isopentenyl diphosphate <=> Diphosphate + Geranylgeranyl diphosphate (R02061, EC 2.5.1.29). Catalysed by geranylgeranyl diphosphate synthase, type I: BBMN23_1156.

[Methionine degradation (module M00035, partly present)]
Step 1: L-Methionine <=> S-Adenosyl-L-methionine. Orthophosphate + Diphosphate + S-Adenosyl-L-methionine <=> ATP + L-Methionine + H2O (R00177, EC 2.5.1.6). Catalysed by S-adenosylmethionine synthetase: BBMN23_0586.
Step 2: S-Adenosyl-L-methionine <=> S-Adenosyl-L-homocysteine. S-Adenosyl-L-methionine + DNA cytosine <=> S-Adenosyl-L-homocysteine + 5-Methylcytosine in DNA (R04858, EC 2.1.1.37). Catalysed by DNA (cytosine-5)-methyltransferase 1: BBMN23_1355.
Step 3: S-Adenosyl-L-homocysteine <=> L-Homocysteine. Reaction R00192.
Step 4: L-Serine + L-Homocysteine <=> L-Cystathionine. L-Serine + L-Homocysteine <=> L-Cystathionine + H2O (R01290, EC 4.2.1.22). Catalysed by cystathionine beta-synthase: BBMN23_0529.

[Adenine ribonucleotide biosynthesis, IMP => ADP,ATP (module M00049, partly present)]
Step 1: IMP <=> N6-(1,2-Dicarboxyethyl)-AMP. GTP + IMP + L-Aspartate <=> GDP + Orthophosphate + N6-(1,2-Dicarboxyethyl)-AMP (R01135, EC 6.3.4.4). Catalysed by adenylosuccinate synthase: BBMN23_0058.
Step 2: N6-(1,2-Dicarboxyethyl)-AMP <=> AMP. N6-(1,2-Dicarboxyethyl)-AMP <=> Fumarate + AMP (R01083, EC 4.3.2.2). Catalysed by adenylosuccinate lyase: BBMN23_0600.
Step 3: AMP <=> ADP. ATP + AMP <=> 2 ADP (R00127, EC 2.7.4.3). Catalysed by adenylate kinase: BBMN23_0372.
Step 4: ADP <=> ATP. Reaction R00331.

[Pyrimidine ribonucleotide biosynthesis, UMP => UDP/UTP,CDP/CTP (module M00052, partly present)]
Step 1: UMP <=> UDP. ATP + UMP <=> ADP + UDP (R00158, EC 2.7.4.22). Catalysed by uridylate kinase: BBMN23_0910.
Step 2: UDP <=> UTP. Reaction R00156.
Step 3: UTP <=> CTP. ATP + UTP + Ammonia <=> ADP + Orthophosphate + CTP (R00571, EC 6.3.4.2). Catalysed by CTP synthase: BBMN23_0831. Alternatively: ATP + UTP + L-Glutamine + H2O <=> ADP + Orthophosphate + CTP + L-Glutamate (R00573, EC 6.3.4.2). Catalysed by CTP synthase: BBMN23_0831.
Step 4: CTP <=> CDP. Reaction R00570.

[Isoleucine biosynthesis, pyruvate => 2-oxobutanoate (module M00535, partly present)]
Step 1: Pyruvate <=> (R)-2-Methylmalate. Reaction R07399.
Step 2: (R)-2-Methylmalate <=> 2-Methylmaleate. (R)-2-Methylmalate <=> 2-Methylmaleate + H2O (R03896, EC 4.2.1.35). Catalysed by 3-isopropylmalate/(R)-2-methylmalate dehydratase large subunit: BBMN23_0205; 3-isopropylmalate/(R)-2-methylmalate dehydratase small subunit: BBMN23_0206.
Step 3: 2-Methylmaleate <=> D-erythro-3-Methylmalate. 2-Methylmaleate + H2O <=> D-erythro-3-Methylmalate (R03898, EC 4.2.1.35). Catalysed by 3-isopropylmalate/(R)-2-methylmalate dehydratase large subunit: BBMN23_0205; 3-isopropylmalate/(R)-2-methylmalate dehydratase small subunit: BBMN23_0206.
Step 4: D-erythro-3-Methylmalate <=> 2-Oxobutanoate. 2-Oxobutanoate + CO2 + NADH + H+ <=> D-erythro-3-Methylmalate + NAD+ (R00994, EC 1.1.1.85). Catalysed by 3-isopropylmalate dehydrogenase: BBMN23_1459.

[Trehalose biosynthesis, D-glucose-1P => trehalose (module M00565, partly present)]
Step 1: D-Glucose 1-phosphate <=> ADP-glucose. ATP + D-Glucose 1-phosphate <=> Diphosphate + ADP-glucose (R00948, EC 2.7.7.27). Catalysed by glucose-1-phosphate adenylyltransferase: BBMN23_0838.
Step 2: ADP-glucose <=> Amylose. Reaction R02421.
Step 3: Amylose <=> Starch (R02110, EC 2.4.1.18). Catalysed by 1,4-alpha-glucan branching enzyme: BBMN23_0730.
Step 4: Starch <=> Maltodextrin. Starch + n H2O <=> (n+1) Maltodextrin (R11261, EC 3.2.1.68). Catalysed by isoamylase: BBMN23_0341, BBMN23_0746.
Step 5: Maltodextrin <=> 1-alpha-D-[(1->4)-alpha-D-Glucosyl](n-1)-alpha-D-glucopyranoside. Reaction R01824.
Step 6: 1-alpha-D-[(1->4)-alpha-D-Glucosyl](n-1)-alpha-D-glucopyranoside <=> alpha,alpha-Trehalose. Reaction R11256.

[Cysteine biosynthesis, methionine => cysteine (module M00609, partly present)]
Step 1: L-Methionine <=> S-Adenosyl-L-methionine. Reaction R00177 (BBMN23_0586), as in step 1 of module M00035.
Step 2: S-Adenosyl-L-methionine <=> S-Adenosyl-L-homocysteine. Reaction R10404.
Step 3: S-Adenosyl-L-homocysteine <=> S-Ribosyl-L-homocysteine. S-Adenosyl-L-homocysteine + H2O <=> S-Ribosyl-L-homocysteine + Adenine (R00194, EC 3.2.2.9). Catalysed by adenosylhomocysteine nucleosidase: BBMN23_0303.
Step 4: S-Ribosyl-L-homocysteine <=> L-Homocysteine. S-Ribosyl-L-homocysteine <=> (S)-4,5-Dihydroxypentane-2,3-dione + L-Homocysteine (R01291, EC 4.4.1.21). Catalysed by S-ribosylhomocysteine lyase: BBMN23_0532.
Step 5: L-Homocysteine <=> L-Cystathionine. Reaction R10305.
Step 6: L-Cystathionine <=> L-Cysteine. Reaction R01001.

[Pyrimidine deoxyribonucleotide biosynthesis, UDP => dTTP (module M00938, partly present)]
Step 1: UDP <=> dUDP. Reaction R02018.
Step 2: dUDP <=> dUTP. Reaction R02331.
Step 3: dUTP <=> dUMP. dUTP + H2O <=> dUMP + Diphosphate (R02100, EC 3.6.1.23). Catalysed by dUTP diphosphatase: BBMN23_1146.
Step 4: dUMP <=> dTMP. dUMP + 5,10-Methylenetetrahydrofolate <=> Dihydrofolate + dTMP (R02101, EC 2.1.1.45). Catalysed by thymidylate synthase: BBMN23_0420.
Step 5: dTMP <=> dTDP. ATP + dTMP <=> ADP + dTDP (R02094, EC 2.7.4.9). Catalysed by dTMP kinase: BBMN23_0185.
Step 6: dTDP <=> dTTP. Reaction R02093.

[Galactofuranan biosynthesis, decaprenyl phosphate + UDP-GlcNAc (+ dTDP-Rha/UDP-Galf) => GL-5 (module M00888, partly present)]
Step 1: Decaprenol phosphate + UDP-N-acetyl-D-glucosamine <=> GlcNAc-pyrophosphoryldecaprenol. UDP-N-acetyl-D-glucosamine + Decaprenol phosphate <=> UMP + GlcNAc-pyrophosphoryldecaprenol (R12075, EC 2.7.8.35). Catalysed by UDP-GlcNAc:undecaprenyl-phosphate/decaprenyl-phosphate GlcNAc-1-phosphate transferase: BBMN23_0488.
Step 2: GlcNAc-pyrophosphoryldecaprenol + dTDP-L-rhamnose <=> Rhamnosyl-N-acetyl-glucosaminyl-decaprenyl diphosphate. Reaction R12077.
Step 3: Rhamnosyl-N-acetyl-glucosaminyl-decaprenyl diphosphate + UDP-alpha-D-galactofuranose <=> Glycolipid 3. UDP-alpha-D-galactofuranose + Rhamnosyl-N-acetyl-glucosaminyl-decaprenyl diphosphate <=> UDP + Glycolipid 3 (R12078, EC 2.4.1.287). Catalysed by rhamnopyranosyl-N-acetylglucosaminyl-diphospho-decaprenol beta-1,3/1,4-galactofuranosyltransferase: BBMN23_1099.
Step 4: Glycolipid 3 <=> Glycolipid 4. UDP-alpha-D-galactofuranose + Glycolipid 3 <=> UDP + Glycolipid 4 (R12079, EC 2.4.1.287). Catalysed by rhamnopyranosyl-N-acetylglucosaminyl-diphospho-decaprenol beta-1,3/1,4-galactofuranosyltransferase: BBMN23_1099.
Step 5: Glycolipid 4 <=> Glycolipid 5. Reaction R12080.

[Further reactions]
* Acetoacetyl-[acp] <=> (3R)-3-Hydroxybutanoyl-[acyl-carrier protein]. (3R)-3-Hydroxybutanoyl-[acyl-carrier protein] + NADP+ <=> Acetoacetyl-[acp] + NADPH + H+ (R04533, EC 1.1.1.100). Catalysed by 3-oxoacyl-[acyl-carrier protein] reductase: BBMN23_1075.
* 3-Oxohexanoyl-[acp] <=> (3R)-3-Hydroxyhexanoyl-[acyl-carrier protein]. (3R)-3-Hydroxyhexanoyl-[acyl-carrier protein] + NADP+ <=> 3-Oxohexanoyl-[acp] + NADPH + H+ (R04953, EC 1.1.1.100). Catalysed by 3-oxoacyl-[acyl-carrier protein] reductase: BBMN23_1075.
* 3-Oxooctanoyl-[acp] <=> (3R)-3-Hydroxyoctanoyl-[acyl-carrier protein]. (3R)-3-Hydroxyoctanoyl-[acyl-carrier protein] + NADP+ <=> 3-Oxooctanoyl-[acp] + NADPH + H+ (R04536, EC 1.1.1.100). Catalysed by 3-oxoacyl-[acyl-carrier protein] reductase: BBMN23_1075.
* 3-Oxodecanoyl-[acp] <=> (3R)-3-Hydroxydecanoyl-[acyl-carrier protein]. (3R)-3-Hydroxydecanoyl-[acyl-carrier protein] + NADP+ <=> 3-Oxodecanoyl-[acp] + NADPH (R04534, EC 1.1.1.100). Catalysed by 3-oxoacyl-[acyl-carrier protein] reductase: BBMN23_1075.
* 3-Oxododecanoyl-[acp] <=> (3R)-3-Hydroxydodecanoyl-[acyl-carrier protein]. (3R)-3-Hydroxydodecanoyl-[acyl-carrier protein] + NADP+ <=> 3-Oxododecanoyl-[acp] + NADPH + H+ (R04964, EC 1.1.1.100). Catalysed by 3-oxoacyl-[acyl-carrier protein] reductase: BBMN23_1075.
* 3-Oxotetradecanoyl-[acp] <=> (3R)-3-Hydroxytetradecanoyl-[acyl-carrier protein]. (3R)-3-Hydroxytetradecanoyl-[acyl-carrier protein] + NADP+ <=> 3-Oxotetradecanoyl-[acp] + NADPH + H+ (R04566, EC 1.1.1.100). Catalysed by 3-oxoacyl-[acyl-carrier protein] reductase: BBMN23_1075.
* 3-Oxohexadecanoyl-[acp] <=> (3R)-3-Hydroxypalmitoyl-[acyl-carrier protein]. (3R)-3-Hydroxypalmitoyl-[acyl-carrier protein] + NADP+ <=> 3-Oxohexadecanoyl-[acp] + NADPH + H+ (R04543, EC 1.1.1.100). Catalysed by 3-oxoacyl-[acyl-carrier protein] reductase: BBMN23_1075.
* Acetyl-CoA <=> Malonyl-CoA. ATP + Acetyl-CoA + HCO3- <=> ADP + Orthophosphate + Malonyl-CoA (R00742, EC 6.4.1.2). Catalysed by acetyl-CoA/propionyl-CoA/long-chain acyl-CoA carboxylase, biotin carboxylase, biotin carboxyl carrier protein: BBMN23_0073, BBMN23_0282.
* Propanoyl-CoA <=> (S)-Methylmalonyl-CoA. ATP + Propanoyl-CoA + HCO3- <=> ADP + Orthophosphate + (S)-Methylmalonyl-CoA (R01859, EC 6.4.1.3). Catalysed by propionyl-CoA carboxylase beta subunit: BBMN23_0283; acetyl-CoA/propionyl-CoA/long-chain acyl-CoA carboxylase, biotin carboxylase, biotin carboxyl carrier protein: BBMN23_0073, BBMN23_0282.
* Acetaldehyde <=> Acetyl-CoA. Acetaldehyde + CoA + NAD+ <=> Acetyl-CoA + NADH + H+ (R00228, EC 1.2.1.10). Catalysed by acetaldehyde dehydrogenase / alcohol dehydrogenase: BBMN23_0348.
* Phosphoenolpyruvate <=> Oxaloacetate. Orthophosphate + Oxaloacetate <=> H2O + Phosphoenolpyruvate + CO2 (R00345, EC 4.1.1.31). Catalysed by phosphoenolpyruvate carboxylase: BBMN23_0015.
